One subsystem of Gut microbiome atlas model msp_0772, a genome-scale metabolic model of Clostridiales bacterium 1 7 47FAA  & VE202-28 (metagenomic species pangenome msp_0772): 24 reactions.
The model file names no subsystems; reactions are grouped by the subsystem or pathway that their identifiers have in BiGG, VMH, KEGG or MetaCyc, so a group may be only a fragment of its pathway.

1. 2,5-dioxopentanoate:NADP+ 5-oxidoreductase, EC 1.2.1.26
   H2O + NADP + 2,5-Dioxopentanoate => NADPH + 2-Oxoglutarate + 2 H+  (cytosol)

2. UTP:alpha-D-glucose-1-phosphate uridylyltransferase, EC 2.7.7.9
   UTP + Glucose-1-phosphate <=> PPi + UDP-glucose  (cytosol)

3. D-xylose:NADP+ 1-oxidoreductase, EC 1.1.1.179
   NADP + Xylose <=> NADPH + H+ + D-Xylonolactone  (cytosol)

4. D-Altronate hydro-lyase, EC 4.2.1.7
   D-Altronate => H2O + 2-keto-3-deoxygluconate  (cytosol)

5. 2-Dehydro-3-deoxy-D-gluconate:NAD+ 5-oxidoreductase, EC 1.1.1.125, 1.1.1.127
   NADH + H+ + 2,5-Diketo-3-deoxy-D-gluconate => NAD + 2-keto-3-deoxygluconate  (cytosol)

6. ATP:D-xylulose 5-phosphotransferase, EC 2.7.1.17
   ATP + D-Lyxulose => ADP + D-Xylulose5-phosphate  (cytosol)

7. L-Arabitol:NAD+ 1-oxidoreductase, EC 1.1.1.21
   NADH + H+ + L-Arabinose => NAD + L-Lyxitol  (cytosol)

8. L-Arabitol:NADP+ 1-oxidoreductase, EC 1.1.1.21
   NADPH + H+ + L-Arabinose => NADP + L-Lyxitol  (cytosol)

9. L-Arabinose ketol-isomerase, EC 5.3.1.4
   L-Arabinose <=> L-Ribulose  (cytosol)

10. ATP:L-xylulose 5-phosphotransferase, EC 2.7.1.53
   ATP + L-Lyxulose => ADP + L-Xylulose 5-phosphate  (cytosol)

11. L-ribulose-5-phosphate 3-epimerase, EC 5.1.3.22, 5.-.-.-
   L-ribulose-5-phosphate <=> L-Xylulose 5-phosphate  (cytosol)

12. ATP:L-rhamnulose 1-phosphotransferase, EC 2.7.1.5
   ATP + L-Lyxulose <=> ADP + L-Xylulose 1-phosphate  (cytosol)

13. D-Xylonate hydro-lyase, EC 4.2.1.82
   D-Xylonate => H2O + 2-Dehydro-3-deoxy-D-xylonate  (cytosol)

14. D-Mannonate:NAD+ 5-oxidoreductase, EC 1.1.1.57
   NAD + D-Mannonate <=> NADH + H+ + D-Fructuronate  (cytosol)

15. D-Glucuronate ketol-isomerase, EC 5.3.1.12
   Glucuronate <=> D-Fructuronate  (cytosol)

16. D-Altronate:NAD+ 3-oxidoreductase, EC 1.1.1.58
   NAD + D-Altronate <=> NADH + H+ + D-Tagaturonate  (cytosol)

17. D-Galacturonate ketol-isomerase, EC 5.3.1.12
   D-Galacturonate <=> D-Tagaturonate  (cytosol)

18. 3-Dehydro-L-gulonate:NAD+ 2-oxidoreductase, EC 1.1.1.130
   NADH + H+ + 2,3-Dioxo-L-gulonate => NAD + 3-Dehydro-L-gulonate  (cytosol)

19. ATP:3-dehydro-L-gulonate 6-phosphotransferase, EC 2.7.1.53
   ATP + 3-Dehydro-L-gulonate => ADP + 3-keto-L-gulonate-6-phosphate  (cytosol)

20. 3-Dehydro-L-gulonate:NADP+ 2-oxidoreductase, EC 1.1.1.130
   NADPH + H+ + 2,3-Dioxo-L-gulonate => NADP + 3-Dehydro-L-gulonate  (cytosol)

21. CTP:D-ribitol-5-phosphate cytidylyltransferase, EC 2.7.7.40
   CTP + Ribitol 5-phosphate <=> PPi + CDP-ribitol  (cytosol)

22. D-mannonate hydro-lyase, EC 4.2.1.8
   D-Mannonate => H2O + 2-keto-3-deoxygluconate  (cytosol)

23. rxn05122, EC 3.2.1.67
   H2O + Digalacturonate => 2 D-Galacturonate  (cytosol)

24. beta-D-Glucuronoside glucuronosohydrolase, EC 3.2.1.31
   H2O + Glucuronide => Alcohol + Glucuronate  (cytosol)

Subsystem: Pentose and glucuronate interconversions